Retinol metabolism in Ligilactobacillus animalis
Subsystem of Lactobacillus animalis strain 381-IL-28 (Tjmoutinho/Lactobacillus), a genome-scale metabolic model of Ligilactobacillus animalis. It holds 4 reactions and 6 genes.
The model file names no subsystems; reactions are grouped by the subsystem or pathway that their identifiers have in BiGG, VMH, KEGG or MetaCyc, so a group may be only a fragment of its pathway.

1. Palmitoyl-CoA:retinol O-acyltransferase (rxn01701_c), EC 2.3.1.76
   Palmitoyl-CoA + Retinol ⇌ CoA + Retinol palmitate  (cytosol)
   Genes: 1605_._9_._peg_._1748

2. Acyl-CoA:retinol O-acyltransferase (rxn06160_c), EC 2.3.1.76
   Retinol + Acyl-CoA ⇌ CoA + H+ + Retinyl ester  (cytosol)
   Genes: 1605_._9_._peg_._1748

3. Retinol:NAD+ oxidoreductase (rxn01530_c), EC 1.1.1.1, 1.1.1.105
   NAD + Retinol ⇌ NADH + H+ + Retinal  (cytosol)
   Genes: 1605_._9_._peg_._1209 or 1605_._9_._peg_._1333 or 1605_._9_._peg_._1334 or 1605_._9_._peg_._1358 or 1605_._9_._peg_._512

4. Palmitoyl-CoA:retinol O-acyltransferase (rxn11892_c), EC 2.3.1.76
   Palmitoyl-CoA + 11-cis-Retinol ⇌ CoA + 11-cis-Retinyl palmitate  (cytosol)
   Genes: 1605_._9_._peg_._1748

Genes: 1605_._9_._peg_._1748, 1605_._9_._peg_._1209, 1605_._9_._peg_._1333, 1605_._9_._peg_._1334, 1605_._9_._peg_._1358, 1605_._9_._peg_._512